One subsystem of Path2Models BMID000000141110, a genome-scale metabolic model of Laribacter hongkongensis (strain HLHK9): 1 reaction and 2 genes.
The model assigns no subsystems; reactions are grouped by the KEGG pathway of their KEGG reaction, so a group may be only a fragment of its pathway. Arrows are two-way because the pipeline did not curate directions.

1. FMNH2:NAD+ oxidoreductase, EC 1.5.1.-, 1.5.1.29, 1.5.1.39, 1.5.1.41, 1.5.1.42
   2 H(+) + NADH(2-) + flavin mononucleotide <=> FMNH2 + NAD(+)  (intracellular)
   Genes: MetaCyc_GHO5_951_MONOMER or MetaCyc_GHO5_2692_MONOMER

Genes: MetaCyc_GHO5_951_MONOMER, MetaCyc_GHO5_2692_MONOMER

Subsystem: Biosynthesis of type II polyketide products